Halomonas_elongata_Model (EnuhBlaise/Halomonas-elongata-Genome-Scale-Model): TCA cycle
Organism: Halomonas elongata
3 reactions and 4 genes.
The model file names no subsystems; reactions are grouped by the subsystem or pathway that their identifiers have in BiGG, VMH, KEGG or MetaCyc, so a group may be only a fragment of its pathway.

- ATP + Bicarbonate + Pyruvate → ADP + H+ + Oxaloacetate + Phosphate in the cytosol. Pyruvate carboxylase (EC 6.4.1.1), encoded by fig_6666666_879901_peg_124.
- NAD+ + Dihydrolipoamide → H+ + NADH + Lipoamide in the cytosol. Pyruvate dehydrogenase (dihydrolipoamide dehydrogenase) reversible (EC 1.8.1.4), encoded by fig_6666666_879901_peg_3523 or fig_6666666_879901_peg_3573.
- 2-Oxoglutarate + H+ + Lipoamide ⇌ CO2 + S Succinyldihydrolipoamide in the cytosol. Oxoglutarate dehydrogenase (lipoamide) (EC 1.2.4.2), encoded by fig_6666666_879901_peg_3521.